A KEGG organism pathway
Organism: Thauera humireducens SgZ-1 (Prokaryotes > Bacteria > Betaproteobacteria > Thauera)
Projected from a reference pathway through KEGG orthologs, so not all of it need apply to this organism.

[Genes]
- AC731_010915: channel protein TolC [K12340]

The pathway described above: Pertussis - Thauera humireducens SgZ-1
KEGG pathway thu05133
Class: Human Diseases > Infectious disease: bacterial
